CG (cumbof/muODE): L-leucine biosynthesis
Organism: an organism or community that the file does not name
11 reactions and 10 genes.

- NAD + D-erythro-3-Methylmalate => CO2 + NADH + 2-Oxobutyrate in the cytosol. (2R,3S)-3-methylmalate:NAD+ oxidoreductase (EC 1.1.1.85), encoded by CP102272_1_1542 or CP102272_1_3346 or CP102272_1_4577.
- 2-Oxoglutarate + L-Leucine <=> L-Glutamate + 4MOP in the cytosol. L-Leucine:2-oxoglutarate aminotransferase (EC 2.6.1.42), encoded by CP102272_1_347 or CP102272_1_544.
- 2-Oxoglutarate + L-Valine <=> L-Glutamate + 3-Methyl-2-oxobutanoate in the cytosol. L-Valine:2-oxoglutarate aminotransferase (EC 2.6.1.42), encoded by CP102272_1_347 or CP102272_1_544.
- 2-Oxoglutarate + L-Isoleucine <=> L-Glutamate + 3MOP in the cytosol. L-Isoleucine:2-oxoglutarate aminotransferase (EC 2.6.1.42), encoded by CP102272_1_347 or CP102272_1_544.
- H2O + Acetyl-CoA + 3-Methyl-2-oxobutanoate => H+ + CoA + 2-Isopropylmalate in the cytosol. acetyl-CoA:3-methyl-2-oxobutanoate C-acetyltransferase (thioester-hydrolysing, carboxymethyl-forming) (EC 2.3.3.13), encoded by CP102272_1_631.
- 2-Isopropylmalate <=> H2O + 2-Isopropylmaleate in the cytosol. 2-Isopropylmalate hydro-lyase (EC 4.2.1.33), encoded by (CP102272_1_2121 or CP102272_1_516 or CP102272_1_598) and CP102272_1_2122.
- 3-Isopropylmalate <=> H2O + 2-Isopropylmaleate in the cytosol. 3-Isopropylmalate hydro-lyase (EC 4.2.1.33), encoded by (CP102272_1_2121 or CP102272_1_516 or CP102272_1_598) and CP102272_1_2122.
- 2-Isopropylmalate <=> 3-Isopropylmalate in the cytosol. 3-isopropylmalate dehydratase (EC 4.2.1.33), encoded by (CP102272_1_2121 or CP102272_1_516 or CP102272_1_598) and CP102272_1_2122.
- NAD + 3-Isopropylmalate <=> H+ + NADH + 2-isopropyl-3-oxosuccinate in the cytosol. 3-Isopropylmalate:NAD+ oxidoreductase (EC 1.1.1.85), encoded by CP102272_1_1542 or CP102272_1_3346 or CP102272_1_4577.
- H+ + 2-isopropyl-3-oxosuccinate => CO2 + 4MOP in the cytosol. 2-Oxo-4-methyl-3-carboxypentanoate decarboxylation (EC 1.1.1.85), no gene assigned.
- NAD + 3-Isopropylmalate => CO2 + NADH + 4MOP in the cytosol. 3-isopropylmalate dehydrogenase (EC 1.1.1.85), encoded by CP102272_1_1542 or CP102272_1_3346 or CP102272_1_4577.

Genes: CP102272_1_1542, CP102272_1_3346, CP102272_1_4577, CP102272_1_347, CP102272_1_544, CP102272_1_631, CP102272_1_2121, CP102272_1_516, CP102272_1_598, CP102272_1_2122